One subsystem of M_tuberculosis_iNJ661m (ankueken/network_reduction_by_balanced_complexes), a genome-scale metabolic model of an organism or community that the file does not name: 19 reactions.
The model file names no subsystems; reactions are grouped by the subsystem or pathway that their identifiers have in BiGG, VMH, KEGG or MetaCyc, so a group may be only a fragment of its pathway.

1. DHNPA2
   Dihydroneopterin -> 6-hydroxymethyl dihydropterin + Glycolaldehyde  (cytosol)

2. 2-amino-4-hydroxy-6-hydroxymethyldihydropteridine diphosphokinase
   2 Amino 4 hydroxy 6 hydroxymethyl 7 8 dihydropteridine C7H9N5O2 + ATP C10H12N5O13P3 -> 2 Amino 4 hydroxy 6 hydroxymethyl 7 8 dihydropteridine diphosphate C7H8N5O8P2 + AMP C10H12N5O7P + H+  (cytosol)

3. Dihydropteroate synthase, EC 2.5.1.15
   2 Amino 4 hydroxy 6 hydroxymethyl 7 8 dihydropteridine diphosphate C7H8N5O8P2 + 4-Aminobenzoate -> Dihydropteroate + Diphosphate  (cytosol)

4. FOMETR_f
   5-Formyltetrahydrofolate + H+ -> H2O + 5,10-Methenyltetrahydrofolate  (cytosol)

5. Methenyltetrahydrofolate cyclohydrolase, EC 1.5.1.15, 3.5.4.9
   H2O + 5,10-Methenyltetrahydrofolate -> 10-Formyltetrahydrofolate + H+  (cytosol)

6. Formyltetrahydrofolate deformylase, EC 3.5.1.10
   10-Formyltetrahydrofolate + H2O -> Formate + H+ + 5,6,7,8-Tetrahydrofolate  (cytosol)

7. FTHFL_f
   ATP C10H12N5O13P3 + Formate + 5,6,7,8-Tetrahydrofolate -> 10-Formyltetrahydrofolate + ADP C10H12N5O10P2 + Phosphate  (cytosol)

8. FTHFL_b
   10-Formyltetrahydrofolate + ADP C10H12N5O10P2 + Phosphate -> ATP C10H12N5O13P3 + Formate + 5,6,7,8-Tetrahydrofolate  (cytosol)

9. Glycine Cleavage System, EC 1.4.4.2, 1.8.1.4, 2.1.2.10
   Glycine + NAD+ + 5,6,7,8-Tetrahydrofolate -> CO2 + 5,10-Methylenetetrahydrofolate + NADH + Ammonium  (cytosol)

10. Methylenetetrahydrofolate dehydrogenase (NADP), EC 1.5.1.5
   5,10-Methylenetetrahydrofolate + NADP+ -> 5,10-Methenyltetrahydrofolate + NADPH  (cytosol)

11. FOMETR_b
   H2O + 5,10-Methenyltetrahydrofolate -> 5-Formyltetrahydrofolate + H+  (cytosol)

12. 5 formethyltetrahydrofolate cyclo ligase, EC 6.3.3.2
   5-Formyltetrahydrofolate + ATP C10H12N5O13P3 -> ADP C10H12N5O10P2 + 5,10-Methenyltetrahydrofolate + Phosphate  (cytosol)

13. Methylenetetrahydrofolate dehydrogenase (NADP), EC 1.5.1.5
   5,10-Methenyltetrahydrofolate + NADPH -> 5,10-Methylenetetrahydrofolate + NADP+  (cytosol)

14. MTHFD2, EC 1.5.1.15
   5,10-Methylenetetrahydrofolate + NAD+ -> 5,10-Methenyltetrahydrofolate + NADH  (cytosol)

15. MTHFD2, EC 1.5.1.15
   5,10-Methenyltetrahydrofolate + NADH -> 5,10-Methylenetetrahydrofolate + NAD+  (cytosol)

16. 5,10-methylenetetrahydrofolate reductase (NADH), EC 1.5.1.20
   2 H+ + 5,10-Methylenetetrahydrofolate + NADH -> 5-Methyltetrahydrofolate + NAD+  (cytosol)

17. TetrahydrofolateL glutamate gamma ligase  ADP forming, EC 6.3.2.17
   ATP C10H12N5O13P3 + L-Glutamate + 5,6,7,8-Tetrahydrofolate -> ADP C10H12N5O10P2 + H+ + Phosphate + Tetrahydrofolyl Glu 2 C24H27N8O9  (cytosol)

18. TetrahydrofolateL glutamate gamma ligase  ADP forming, EC 6.3.2.17
   ADP C10H12N5O10P2 + H+ + Phosphate + Tetrahydrofolyl Glu 2 C24H27N8O9 -> ATP C10H12N5O13P3 + L-Glutamate + 5,6,7,8-Tetrahydrofolate  (cytosol)

19. Methenyltetrahydrofolate cyclohydrolase, EC 1.5.1.15, 3.5.4.9
   10-Formyltetrahydrofolate + H+ -> H2O + 5,10-Methenyltetrahydrofolate  (cytosol)

Subsystem: Folate Metabolism